Phenylalanine metabolism in Bacillus cereus VD156
Subsystem of AGORA2 Bacillus cereus VD156, a genome-scale metabolic model of Bacillus cereus VD156, version 2.01. It holds 17 reactions and 36 genes.

1. 3-deoxy-D-arabino-heptulosonate 7-phosphate synthetase (DDPA), EC 4.1.2.15
   D-Erythrose 4-phosphate + H2O + Phosphoenolpyruvate → 2-Dehydro-3-deoxy-D-arabino-heptonate 7-phosphate + phosphate  (cytosol)
   Genes: unknown gene and (IK7_RS13970 or IK7_RS04430) and unknown gene
   MetaNetX MNXR1486

2. 3-dehydroquinate synthase (DHQS), EC 4.2.3.4
   2-Dehydro-3-deoxy-D-arabino-heptonate 7-phosphate → 3-Dehydroquinate + phosphate  (cytosol)
   Genes: IK7_RS20905 or WP_000526810.1
   MetaNetX MNXR1594

3. 3-dehydroquinate dehydratase, irreversible (DHQTi), EC 4.2.1.10
   3-Dehydroquinate → 3-Dehydroshikimate + H2O  (cytosol)
   Genes: IK7_RS07185 or WP_000757087.1
   MetaNetX MNXR55233

4. 3-Dehydroshikimate hydro-lyase (DHSKDH), EC 4.2.1.118
   3-Dehydroshikimate → Protocatechuate + H2O  (cytosol)
   Genes: WP_000877675.1
   MetaNetX MNXR68718

5. shikimate dehydrogenase (SHK3Dr), EC 1.1.1.25
   3-Dehydroshikimate + H+ + NADPH ⇌ NADP+ + Shikimate  (cytosol)
   Genes: IK7_RS06510 or WP_000812084.1
   MetaNetX MNXR55917

6. shikimate kinase (SHKK), EC 2.7.1.71
   ATP + Shikimate → ADP + H+ + Shikimate 5-phosphate  (cytosol)
   Genes: 1053239.3.1374_1.peg
   MetaNetX MNXR4842

7. 3-phosphoshikimate 1-carboxyvinyltransferase (PSCVT), EC 2.5.1.19
   Phosphoenolpyruvate + Shikimate 5-phosphate ⇌ 5-O-(1-Carboxyvinyl)-3-phosphoshikimate + phosphate  (cytosol)
   Genes: 1053239.3.2788.peg
   MetaNetX MNXR4464

8. chorismate synthase (CHORS), EC 4.2.3.5
   5-O-(1-Carboxyvinyl)-3-phosphoshikimate → chorismate + phosphate  (cytosol)
   Genes: 1053239.3.2785_9.peg or 1053239.3.4212_9.peg
   MetaNetX MNXR1160

9. chorismate mutase (CHORM), EC 5.4.99.5
   chorismate → Prephenate  (cytosol)
   Genes: 1053239.3.2784_10.peg or 1053239.3.862_10.peg
   MetaNetX MNXR1159

10. L-arogenate:2-oxoglutarate aminotransferase (LARGNAT), EC 2.6.1.57
   L-Arogenate + Oxaloacetate ⇌ L-aspartate + Prephenate  (cytosol)
   Genes: 1053239.3.1914_21.peg or 1053239.3.2689_21.peg or 1053239.3.2786_17_20.peg or 1053239.3.2786_17_20.peg or 1053239.3.3008_21.peg or 1053239.3.3075_21.peg or 1053239.3.3133_21.peg or 1053239.3.3157_21.peg or 1053239.3.3744_21.peg or 1053239.3.4184_16_21.peg or 1053239.3.4184_16_21.peg or 1053239.3.4210_17_20.peg or 1053239.3.4210_17_20.peg or 1053239.3.5799_21.peg
   MetaNetX MNXR8691

11. prephenate dehydratase (PPNDH), EC 4.2.1.51
   H+ + Prephenate → CO2 + H2O + keto-phenylpyruvate  (cytosol)
   Genes: 1053239.3.1171_13.peg
   MetaNetX MNXR4404

12. D-Phenylalanine:2-oxoglutarate aminotransferase (PHEAT)
   2-Oxoglutarate + D-Phenylalanine ⇌ D-Glutamate + keto-phenylpyruvate  (cytosol)
   Genes: WP_000648355.1 or WP_000312916.1

13. Phenylalanine Transaminase (PHETA1), EC 2.6.1.1, 2.6.1.42, 2.6.1.5, 2.6.1.57, 2.6.1.58, 2.6.1.9
   2-Oxoglutarate + L-phenylalanine ⇌ L-glutamate + keto-phenylpyruvate  (cytosol)
   Genes: 1053239.3.1914_21.peg or 1053239.3.2689_21.peg or 1053239.3.2786_17_20.peg or 1053239.3.2786_17_20.peg or 1053239.3.3008_21.peg or 1053239.3.3075_21.peg or 1053239.3.3133_21.peg or 1053239.3.3157_21.peg or 1053239.3.3744_21.peg or 1053239.3.4184_16_21.peg or 1053239.3.4184_16_21.peg or 1053239.3.4210_17_20.peg or 1053239.3.4210_17_20.peg or 1053239.3.5799_21.peg
   Rhea 25155; KEGG R00694; MetaNetX MNXR102631

14. Phenylpyruvate:Oxygen Oxidoreductase (Hydroxylating, Decarboxylating) (PPOR), EC 1.13.11.27
   O2 + keto-phenylpyruvate → 2-Hydroxyphenylacetate + CO2  (cytosol)
   Genes: (IK7_RS23460 or WP_000810923.1) or (IK7_RS23460 or WP_000810923.1)
   Rhea 31110; KEGG R01372; MetaNetX MNXR103126

15. 3,4-dihydroxy-L-phenylalanine:oxygen oxidoreductase (deaminating) (DHLPHEOR)
   2 L-dopa ⇌ 2 3-(4-hydroxyphenyl)pyruvate + 2 Ammonium  (cytosol)
   Genes: WP_000495284.1

16. HMR_6802, EC 2.1.1.-
   N-methyltyraminium + S-Adenosyl-L-methionine → Hordenine + S-Adenosyl-L-homocysteine + H+  (cytosol)
   Genes: IK7_RS22405 or WP_000444379.1
   KEGG R03943

17. L-Phenylalanine ammonia-lyase (PhAL)
   L-phenylalanine ⇌ trans-Cinnamate + Ammonium  (cytosol)
   Genes: IK7_RS10250 or WP_000631861.1